One subsystem of Path2Models BMID000000140229, a genome-scale metabolic model of Corynebacterium diphtheriae (strain VA01): 1 reaction and 1 gene.
The model assigns no subsystems; reactions are grouped by the KEGG pathway of their KEGG reaction, so a group may be only a fragment of its pathway. Arrows are two-way because the pipeline did not curate directions.

1. Linoleoyl-CoA,hydrogen-donor:oxygen oxidoreductase, EC 1.14.19.-, 1.14.19.3
   2 H2O + gamma-linolenate + an oxidized electron acceptor <=> AH2 + linoleate + dioxygen  (intracellular)
   Genes: CDVA01_0590

Subsystem: Linoleic acid metabolism